KBase model GCF_000747345.1: Tyrosine metabolism
Organism: Bacillus sp. X1(2014)
3 reactions and 2 genes.
The model file names no subsystems; reactions are grouped by the subsystem or pathway that their identifiers have in BiGG, VMH, KEGG or MetaCyc, so a group may be only a fragment of its pathway.

reaction | equation | compartment | EC | gene rule | PMID
5-carboxymethyl-2-hydroxymuconic-semialdehyde:NAD+ oxidoreductase | H2O + NAD + 5-Carboxymethyl-2-hydroxymuconic semialdehyde → NADH + 2 H+ + 5-Carboxymethyl-2-hydroxymuconate | cytosol | 1.1.1.312, 1.2.1.45, 1.2.1.60 | HW35_RS12370 | -
3-Hydroxyphenylacetate,NADH:oxygen oxidoreductase (3-hydroxylating) | NADH + O2 + H+ + 3-Hydroxyphenylacetate → H2O + NAD + Homoprotocatechuate | cytosol | 1.14.13.3, 1.14.14.9 | HW35_RS12345 | -
4-hydroxyphenylacetate,NADH:oxygen oxidoreductase (3-hydroxylating) | NADH + O2 + H+ + 4-Hydroxyphenylacetate → H2O + NAD + Homoprotocatechuate | cytosol | 1.14.13.3, 1.14.14.9 | HW35_RS12345 | -